Lipoic acid metabolism in Komagataella pastoris
Subsystem of Pichia pastoris (Schwebus/DTU_Biobuilders_2021), a genome-scale metabolic model of Komagataella pastoris. It holds 6 reactions and 3 genes.

1. octanoyl-[acp]:protein N6-octanoyltransferase
   Octanoyl-[acp]_C8H15OSR + Apoprotein_NH2R => Acyl-carrier protein_HSR + Enzyme N6-(octanoyl)lysine  (mitochondrion)
   Genes: PAS_chr1-1_0243

2. protein N6-(octanoyl)lysine:sulfur sulfurtransferase
   Enzyme N6-(octanoyl)lysine + 2 Sulfur_S + 2 S-Adenosyl-L-methionine_C15H22N6O5S => Enzyme N6-(lipoyl)lysine_C8H14NOS2R + 2 L-Methionine_C5H11NO2S + 2 5'-Deoxyadenosine_C10H13N5O3  (mitochondrion)
   Genes: PAS_chr1-4_0425

3. ATP:lipoate adenylyltransferase
   ATP_C10H16N5O13P3 + Lipoate_C8H14O2S2 => Diphosphate_P2H4O7 + Lipoyl-AMP_C18H26N5O8PS2  (cytosol)
   Genes: PAS_chr4_0691

4. lipoate protein ligase
   Lipoyl-AMP_C18H26N5O8PS2 + Apoprotein_NH2R => AMP_C10H14N5O7P + Protein N6-(lipoyl)lysine_C8H14NOS2R  (cytosol)
   Genes: PAS_chr4_0691

5. octanoyl-[acp]:sulfur sulfurtransferase
   Octanoyl-[acp]_C8H15OSR + 2 Sulfur_S + 2 S-Adenosyl-L-methionine_C15H22N6O5S => 2 L-Methionine_C5H11NO2S + 2 5'-Deoxyadenosine_C10H13N5O3 + Lipoyl-[acp]_C8H13OS3R  (mitochondrion)
   Genes: PAS_chr1-4_0425

6. lipoyl-[acp]:protein N6-lipoyltransferase
   Apoprotein_NH2R + Lipoyl-[acp]_C8H13OS3R => Enzyme N6-(lipoyl)lysine_C8H14NOS2R + Acyl-carrier protein_HSR  (mitochondrion)
   Genes: PAS_chr1-1_0243